One subsystem of NT5038 (franciscozorrilla/melanie_screen_GEMs), a genome-scale metabolic model of an organism or community that the file does not name: 86 reactions and 1 gene.
The model file names no subsystems; reactions are grouped by the subsystem or pathway that their identifiers have in BiGG, VMH, KEGG or MetaCyc, so a group may be only a fragment of its pathway.

1. (R)-Propane-1,2-diol transport via diffusion (extracellular to periplasm)
   (R)-Propane-1,2-diol [extracellular space] <-> (R)-Propane-1,2-diol [periplasm]

2. 3 hydroxyphenylacetic acid transport via diffusion extracellular to periplasm
   3 Hydroxyphenylacetic acid [extracellular space] <-> 3 Hydroxyphenylacetic acid [periplasm]
   Genes: NZ_LR793266_1_507

3. 3-hydroxypropionate transport via diffusion (extracellular to periplasm)
   3-Hydroxypropanoate [extracellular space] <-> 3-Hydroxypropanoate [periplasm]

4. LalaDgluMdap (tripeptide) transport via diffusion (extracellular to periplasm)
   L-alanine-D-glutamate-meso-2,6-diaminoheptanedioate [extracellular space] <-> L-alanine-D-glutamate-meso-2,6-diaminoheptanedioate [periplasm]

5. 4-hydroxy-benzyl alcohol transport via diffusion (extracellular to periplasm)
   4-Hydroxy-benzyl alcohol [extracellular space] <-> 4-Hydroxy-benzyl alcohol [periplasm]

6. 5-Methylthio-D-ribose transport via proton diffusion (extracellular to periplasm)
   5-Methylthio-D-ribose [extracellular space] <-> 5-Methylthio-D-ribose [periplasm]

7. Acetoacetate transport via diffusion (extracellular to periplasm)
   Acetoacetate [extracellular space] <-> Acetoacetate [periplasm]

8. N-acetyl-D-mannosamine transport via diffusion (extracellular to periplasm)
   N-Acetyl-D-mannosamine [extracellular space] <-> N-Acetyl-D-mannosamine [periplasm]

9. Adenine transport via diffusion (extracellular to periplasm)
   Adenine [extracellular space] <-> Adenine [periplasm]

10. Agmatine transport via diffusion (extracellular to periplasm)
   Agmatine [extracellular space] <-> Agmatine [periplasm]

11. D-alanyl-D-alanine (DalaDala) transport via diffusion (extracellular to periplasm)
   D-Alanyl-D-alanine [extracellular space] <-> D-Alanyl-D-alanine [periplasm]

12. L-alanine transport via diffusion (extracellular to periplasm)
   L-Alanine [extracellular space] <-> L-Alanine [periplasm]

13. GlcNAc-anhMurNAc transport via diffusion (extracellular to periplasm)
   N-Acetyl-D-glucosamine(anhydrous)N-Acetylmuramic acid [extracellular space] <-> N-Acetyl-D-glucosamine(anhydrous)N-Acetylmuramic acid [periplasm]

14. Arbutin transport via diffusion (extracellular to periplasm)
   Arbutin [extracellular space] -> Arbutin [periplasm]

15. L-arginine transport via diffusion (extracellular to periplasm)
   L-Arginine [extracellular space] <-> L-Arginine [periplasm]

16. Arsenite transport via diffusion (extracellular to periplasm)
   Arsenite [extracellular space] <-> Arsenite [periplasm]

17. L-aspartate transport via diffusion (extracellular to periplasm)
   L-Aspartate [extracellular space] <-> L-Aspartate [periplasm]

18. Butyrate transport via diffusion (extracellular to periplasm)
   Butyrate (n-C4:0) [extracellular space] <-> Butyrate (n-C4:0) [periplasm]

19. Calcium (Ca+2) transport via diffusion (extracellular to periplasm), EC 3.6.3.8
   Calcium [extracellular space] <-> Calcium [periplasm]

20. Choline transport via diffusion (extracellular to periplasm)
   Choline [extracellular space] <-> Choline [periplasm]

21. Cellobiose transport transport via diffusion extracellular to periplasm
   Cellobiose [extracellular space] <-> Cellobiose [periplasm]
   Genes: NZ_LR793266_1_507

22. Cellobiose transport via permease
   Cellobiose [periplasm] -> Cellobiose [cytosol]

23. Chloride (Cl-1) transport via diffusion (extracellular to periplasm)
   Chloride [extracellular space] <-> Chloride [periplasm]

24. Cobalt (Co+2) transport via diffusion (extracellular to periplasm)
   Co2+ [extracellular space] <-> Co2+ [periplasm]

25. L-carnitine transport via diffusion (extracellular to periplasm)
   L-Carnitine [extracellular space] <-> L-Carnitine [periplasm]

26. Copper (Cu+2) transport via diffusion (extracellular to periplasm)
   Cu2+ [extracellular space] <-> Cu2+ [periplasm]

27. Cyanide transport via diffusion (extracellular to periplasm)
   Hydrogen cyanide [extracellular space] <-> Hydrogen cyanide [periplasm]

28. D-Alanine transport via diffusion (extracellular to periplasm)
   D-Alanine [extracellular space] <-> D-Alanine [periplasm]

29. D-arabinose transport via diffusion (extracellular to periplasm)
   D Arabinose [extracellular space] <-> D Arabinose [periplasm]
   Genes: NZ_LR793266_1_507

30. Iron (III) transport via diffusion (extracellular to periplasm)
   Fe3+ [extracellular space] <-> Fe3+ [periplasm]

31. Formate transport via diffusion (extracellular to periplasm)
   Formate [extracellular space] <-> Formate [periplasm]

32. D-fructose transport via diffusion (extracellular to periplasm)
   D-Fructose [extracellular space] <-> D-Fructose [periplasm]

33. Glycero-3-phosphocholine transport via diffusion (extracellular to periplasm)
   Sn-Glycero-3-phosphocholine [extracellular space] <-> Sn-Glycero-3-phosphocholine [periplasm]

34. Glycero-3-phosphoethanolamine transport via diffusion (extracellular to periplasm)
   Sn-Glycero-3-phosphoethanolamine [extracellular space] <-> Sn-Glycero-3-phosphoethanolamine [periplasm]

35. Glycerophosphserine transport via diffusion (extracellular to periplasm)
   Glycerophosphoserine [extracellular space] <-> Glycerophosphoserine [periplasm]

36. D-galactose 1-phosphate transport via diffusion (extracellular to periplasm)
   Alpha-D-Galactose 1-phosphate [extracellular space] <-> Alpha-D-Galactose 1-phosphate [periplasm]

37. Beta D-galactose transport via diffusion (extracellular to periplasm)
   Beta D-Galactose [extracellular space] <-> Beta D-Galactose [periplasm]

38. D-galactose transport via diffusion (extracellular to periplasm)
   D-Galactose [extracellular space] <-> D-Galactose [periplasm]

39. D-glucosamine transport via diffusion (extracellular to periplasm)
   D-Glucosamine [extracellular space] <-> D-Glucosamine [periplasm]

40. Gamma-butyrobetaine transport via diffusion (extracellular to periplasm)
   Gamma-butyrobetaine [extracellular space] <-> Gamma-butyrobetaine [periplasm]

41. Glucose transport via diffusion (extracellular to periplasm)
   D-Glucose [extracellular space] <-> D-Glucose [periplasm]

42. L-glutamine transport via diffusion (extracellular to periplasm)
   L-Glutamine [extracellular space] <-> L-Glutamine [periplasm]

43. Glycine betaine transport via diffusion (extracellular to periplasm)
   Glycine betaine [extracellular space] <-> Glycine betaine [periplasm]

44. Glycine transport via diffusion (extracellular to periplasm)
   Glycine [extracellular space] <-> Glycine [periplasm]

45. H2O transport via diffusion (extracellular to periplasm)
   H2O [extracellular space] <-> H2O [periplasm]
   Genes: none (spontaneous)

46. H2s transport via diffusion (extracellular to periplasm)
   Hydrogen sulfide [extracellular space] <-> Hydrogen sulfide [periplasm]

47. L-histidine transport via diffusion (extracellular to periplasm)
   L-Histidine [extracellular space] <-> L-Histidine [periplasm]

48. L-isoleucine transport via diffusion (extracellular to periplasm)
   L-Isoleucine [extracellular space] <-> L-Isoleucine [periplasm]

49. Lipoate transport via diffusion (extracellular to periplasm)
   Lipoate [extracellular space] <-> Lipoate [periplasm]

50. L-lysine transport via diffusion (extracellular to periplasm)
   L-Lysine [extracellular space] <-> L-Lysine [periplasm]

51. D-mannose transport via diffusion (extracellular to periplasm)
   D-Mannose [extracellular space] <-> D-Mannose [periplasm]

52. Melibiose transport via diffusion (extracellular to periplasm)
   Melibiose [extracellular space] <-> Melibiose [periplasm]

53. L-methionine transport via diffusion (extracellular to periplasm)
   L-Methionine [extracellular space] <-> L-Methionine [periplasm]

54. Magnesium (Mg+2) transport via diffusion (extracellular to periplasm)
   Magnesium [extracellular space] <-> Magnesium [periplasm]

55. S-methyl-L-methionine transport via diffusion (extracellular to periplasm)
   S-Methyl-L-methionine [extracellular space] <-> S-Methyl-L-methionine [periplasm]

56. Molybdate transport via diffusion (extracellular to periplasm)
   Molybdate [extracellular space] <-> Molybdate [periplasm]

57. Nitrious oxide transport via diffusion (extracellular to periplasm)
   Nitrous oxide [extracellular space] <-> Nitrous oxide [periplasm]

58. Nicotinic acid transport via diffusion (extracellular to periplasm)
   Nicotinate [extracellular space] <-> Nicotinate [periplasm]

59. Ammonia transport via diffusion (extracellular to periplasm)
   Ammonium [extracellular space] <-> Ammonium [periplasm]
   Genes: none (spontaneous)

60. Nickel transport via diffusion (extracellular to periplasm)
   Nickel [extracellular space] <-> Nickel [periplasm]

61. Nitrate transport via diffusion (extracellular to periplasm)
   Nitrate [extracellular space] <-> Nitrate [periplasm]

62. Ornithine transport via diffusion (extracellular to periplasm)
   Ornithine [extracellular space] <-> Ornithine [periplasm]

63. Phosphoenolpyruvate transport via diffusion extracellular to periplasm
   Phosphoenolpyruvate [extracellular space] <-> Phosphoenolpyruvate [periplasm]

64. Pantothenate transport via diffusion (extracellular to periplasm)
   (R)-Pantothenate [extracellular space] <-> (R)-Pantothenate [periplasm]

65. L-proline transport via diffusion (extracellular to periplasm)
   L-Proline [extracellular space] <-> L-Proline [periplasm]

66. Putrescine transport via diffusion (extracellular to periplasm)
   Putrescine [extracellular space] <-> Putrescine [periplasm]

67. Pyruvate transport via diffusion (extracellular to periplasm)
   Pyruvate [extracellular space] <-> Pyruvate [periplasm]

68. Ribose 5-phosphate transport via diffusion (extracellular to periplasm)
   Alpha-D-Ribose 5-phosphate [extracellular space] <-> Alpha-D-Ribose 5-phosphate [periplasm]

69. Raffinose transport transport via diffusion extracellular to periplasm
   Raffinose [extracellular space] <-> Raffinose [periplasm]
   Genes: NZ_LR793266_1_507

70. Ribose transport via diffusion (extracellular to periplasm)
   D-Ribose [extracellular space] <-> D-Ribose [periplasm]

71. Salicin transport transport via diffusion extracellular to periplasm
   Salicin [extracellular space] <-> Salicin [periplasm]
   Genes: NZ_LR793266_1_507

72. L-serine transport via diffusion (extracellular to periplasm)
   L-Serine [extracellular space] <-> L-Serine [periplasm]

73. Sulfite transport via diffusion (extracellular to periplasm)
   Sulfite [extracellular space] <-> Sulfite [periplasm]

74. Sulfate transport via diffusion (extracellular to periplasm)
   Sulfate [extracellular space] <-> Sulfate [periplasm]

75. Spermidine transport via diffusion (extracellular to periplasm)
   Spermidine [extracellular space] <-> Spermidine [periplasm]

76. Succinate transport via diffusion (extracellular to periplasm)
   Succinate [extracellular space] <-> Succinate [periplasm]

77. Sucrose transport transport via diffusion (extracellular to periplasm)
   Sucrose [extracellular space] <-> Sucrose [periplasm]

78. Sucrose transport via permease
   Sucrose [periplasm] -> Sucrose [cytosol]

79. Thiocyanate transport via diffusion (extracellular to periplasm)
   Thiocyanate [extracellular space] <-> Thiocyanate [periplasm]

80. Tetrathionate transport via diffusion extracellular to periplasm
   Tetrathionate [extracellular space] <-> Tetrathionate [periplasm]

81. Phospho-L-threonine transport via diffusion (extracellular to periplasm)
   L-Threonine O-3-phosphate [extracellular space] <-> L-Threonine O-3-phosphate [periplasm]

82. L-threonine transport via diffusion (extracellular to periplasm)
   L-Threonine [extracellular space] <-> L-Threonine [periplasm]

83. Trehalose transport via diffusion (extracellular to periplasm)
   Trehalose [extracellular space] <-> Trehalose [periplasm]

84. Thiosulfate transport via diffusion (extracellular to periplasm)
   Thiosulfate [extracellular space] <-> Thiosulfate [periplasm]

85. L-valine transport via diffusion (extracellular to periplasm)
   L-Valine [extracellular space] <-> L-Valine [periplasm]

86. D-xylose transport via diffusion (extracellular to periplasm)
   D-Xylose [extracellular space] <-> D-Xylose [periplasm]

Subsystem: Transport, Outer Membrane Porin